# Degradation of aromatic compounds - Agarivorans sp. Z349TD_7
KEGG pathway agaz01220
Organism: Agarivorans sp. Z349TD_7 (Prokaryotes > Bacteria > other Gammaproteobacteria > Agarivorans)
Projected from a reference pathway through KEGG orthologs, so not all of it need apply to this organism.
Only part of this genome's gene assignments is listed here.
Class: Pathway map

[Reactions]
* Acetaldehyde => Acetyl-CoA. Acetaldehyde + CoA + NAD+ <=> Acetyl-CoA + NADH + H+ (R00228, EC 1.2.1.10). Catalysed by acetaldehyde dehydrogenase / alcohol dehydrogenase: adhE (ACRRSZ_14680).
* 1-Hydroxymethylnaphthalene => 1-Naphthaldehyde. 1-Hydroxymethylnaphthalene + NAD+ <=> 1-Naphthaldehyde + NADH + H+ (R06917, EC 1.1.1.1). Catalysed by acetaldehyde dehydrogenase / alcohol dehydrogenase: adhE.
* (2-Naphthyl)methanol => 2-Naphthaldehyde. (2-Naphthyl)methanol + NAD+ <=> 2-Naphthaldehyde + NADH + H+ (R06927, EC 1.1.1.1). Catalysed by acetaldehyde dehydrogenase / alcohol dehydrogenase: adhE.
